Transport, Inner Membrane in an organism or community that the file does not name (part 2 of 3)
Subsystem of SRR9220164.asm1 (Gibbons-Lab/2021_microbiome_course_data), a genome-scale metabolic model of an organism or community that the file does not name. It holds 404 reactions and 331 genes.
The model file names no subsystems; reactions are grouped by the subsystem or pathway that their identifiers have in BiGG, VMH, KEGG or MetaCyc, so a group may be only a fragment of its pathway.

148. D-galactose transport in via proton symport (periplasm) (GALt2pp)
   D-Galactose [periplasm] + H+ [periplasm] → D-Galactose [cytosol] + H+ [cytosol]
   Genes: k141_19_16

149. D-Glucosamine 6-phosphate transport via phosphate antiport (periplasm) (GAM6Pt6_2pp)
   D-Glucosamine 6-phosphate [periplasm] + 2 Phosphate [cytosol] → D-Glucosamine 6-phosphate [cytosol] + 2 Phosphate [periplasm]
   Genes: k141_200_3

150. D-gluconate transport via proton symport, reversible (periplasm) (GLCNt2rpp)
   D-Gluconate [periplasm] + H+ [periplasm] → D-Gluconate [cytosol] + H+ [cytosol]
   Genes: k141_111_73 or k141_111_96 or k141_14_11

151. D-glucarate transport via proton symport, reversible (periplasm) (GLCRt2rpp)
   D-Glucarate [periplasm] + H+ [periplasm] → D-Glucarate [cytosol] + H+ [cytosol]
   Genes: k141_119_61 or k141_258_87 or k141_30_8 or k141_81_29

152. D-glucuronate transport via proton symport, reversible (periplasm) (GLCURt2rpp)
   D-Glucuronate [periplasm] + H+ [periplasm] → D-Glucuronate [cytosol] + H+ [cytosol]
   Genes: k141_259_5 or k141_6_11 or (k141_19_29 and k141_19_31)

153. D-glucose transport via ABC system (periplasm) (GLCabcpp), EC 3.6.3.17
   ATP [cytosol] + D-Glucose [periplasm] + H2O [cytosol] → ADP [cytosol] + D-Glucose [cytosol] + H+ [cytosol] + Phosphate [cytosol]
   Genes: (k141_111_108 and k141_111_109) or (k141_229_15 and k141_229_16 and k141_229_17)

154. D-glucose transport in via proton symport (periplasm) (GLCt2pp)
   D-Glucose [periplasm] + H+ [periplasm] → D-Glucose [cytosol] + H+ [cytosol]
   Genes: k141_19_16 or k141_286_40

155. L-glutamine transport via ABC system (periplasm) (GLNabcpp), EC 3.6.3.21
   ATP [cytosol] + L-Glutamine [periplasm] + H2O [cytosol] → ADP [cytosol] + L-Glutamine [cytosol] + H+ [cytosol] + Phosphate [cytosol]
   Genes: (k141_42_1 and k141_95_219) or (k141_94_60 and k141_94_61 and k141_94_62)

156. L-glutamate transport via ABC system (periplasm) (GLUabcpp), EC 3.6.3.21
   ATP [cytosol] + L-Glutamate [periplasm] + H2O [cytosol] → ADP [cytosol] + L-Glutamate [cytosol] + H+ [cytosol] + Phosphate [cytosol]
   Genes: (k141_267_16 and k141_267_17 and k141_267_18 and k141_267_19) or (k141_42_1 and k141_42_2 and k141_42_3 and k141_42_4)

157. 4-aminobutyrate/glutamate antiport (periplasm) (GLUABUTt7pp)
   4-Aminobutanoate [cytosol] + L-Glutamate [periplasm] ⇌ 4-Aminobutanoate [periplasm] + L-Glutamate [cytosol]
   Genes: k141_27_2

158. 4-aminobutyrate transport in via proton symport (periplasm) (ABUTt2pp)
   4-Aminobutanoate [periplasm] + H+ [periplasm] → 4-Aminobutanoate [cytosol] + H+ [cytosol]
   Genes: k141_254_6

159. L-glutamate transport via proton symport, reversible (periplasm) (GLUt2rpp)
   L-Glutamate [periplasm] + H+ [periplasm] → L-Glutamate [cytosol] + H+ [cytosol]
   Genes: k141_19_31 or k141_40_127

160. Na+/glutamate symport (periplasm) (GLUt4pp)
   L-Glutamate [periplasm] + Sodium [periplasm] → L-Glutamate [cytosol] + Sodium [cytosol]
   Genes: k141_19_31 or k141_297_12

161. Glyceraldehyde facilitated diffusion (periplasm) (GLYALDtpp)
   D-Glyceraldehyde [periplasm] ⇌ D-Glyceraldehyde [cytosol]
   Genes: k141_6_29

162. Glycine betaine transport via ABC system (periplasm) (GLYBabcpp)
   ATP [cytosol] + Glycine betaine [periplasm] + H2O [cytosol] → ADP [cytosol] + Glycine betaine [cytosol] + H+ [cytosol] + Phosphate [cytosol]
   Genes: (k141_254_22 and k141_254_23) or (k141_60_13 and k141_60_14) or (k141_254_22 and k141_254_23 and k141_254_24) or (k141_60_13 and k141_60_14 and k141_60_15) or (k141_60_13 and k141_60_14 and k141_60_15 and k141_60_16)

163. Glycine betaine transport via proton symport (periplasm) (GLYBt2pp)
   Glycine betaine [periplasm] + H+ [periplasm] → Glycine betaine [cytosol] + H+ [cytosol]
   Genes: k141_40_90 or k141_95_108

164. Betaine transport  sodium symport (GLYBti4pp)
   Glycine betaine [periplasm] + Sodium [periplasm] → Glycine betaine [cytosol] + Sodium [cytosol]
   Genes: k141_202_2

165. Sn-Glycerol 2-phosphate transport via ABC system (periplasm) (GLYC2Pabcpp)
   ATP [cytosol] + Glycerol 2-phosphate [periplasm] + H2O [cytosol] → ADP [cytosol] + Glycerol 2-phosphate [cytosol] + H+ [cytosol] + Phosphate [cytosol]
   Genes: k141_111_108 and k141_111_109 and k141_111_110 and k141_111_111

166. Sn-Glycerol 3-phosphate transport via ABC system (periplasm) (GLYC3Pabcpp), EC 3.6.3.20
   ATP [cytosol] + Glycerol 3-phosphate [periplasm] + H2O [cytosol] → ADP [cytosol] + Glycerol 3-phosphate [cytosol] + H+ [cytosol] + Phosphate [cytosol]
   Genes: k141_111_108 and k141_111_109 and k141_111_110 and k141_111_111

167. Glycerol-3-phosphate : phosphate antiporter (periplasm) (GLYC3Pt6pp)
   Glycerol 3-phosphate [periplasm] + Phosphate [cytosol] → Glycerol 3-phosphate [cytosol] + Phosphate [periplasm]
   Genes: k141_119_54

168. D-glycerate transport via proton symport, reversible (periplasm) (GLYCAt2rpp)
   (R)-Glycerate [periplasm] + H+ [periplasm] → (R)-Glycerate [cytosol] + H+ [cytosol]
   Genes: k141_258_87 or k141_81_29

169. Glycolate transport via proton symport, reversible (periplasm) (GLYCLTt2rpp)
   Glycolate [periplasm] + H+ [periplasm] → Glycolate [cytosol] + H+ [cytosol]
   Genes: k141_297_60 or k141_37_41

170. Glycolate transport via sodium symport (periplasm) (GLYCLTt4pp)
   Glycolate [periplasm] + Sodium [periplasm] → Glycolate [cytosol] + Sodium [cytosol]
   Genes: k141_40_137

171. Glycerol transport via channel (periplasm) (GLYCtpp)
   Glycerol [cytosol] ⇌ Glycerol [periplasm]
   Genes: k141_6_29 (can also be spontaneous)

172. Guanine transport in via proton symport (periplasm) (GUAt2pp)
   Guanine [periplasm] + H+ [periplasm] → Guanine [cytosol] + H+ [cytosol]
   Genes: k141_223_33 or k141_297_11

173. Guanine transport via diffusion (periplasm) (GUAtpp)
   Guanine [periplasm] ⇌ Guanine [cytosol]
   Genes: k141_297_11 or k141_79_1

174. H2O transport via diffusion (periplasm) (H2Otpp)
   H2O [periplasm] ⇌ H2O [cytosol]
   Genes: k141_290_19 (can also be spontaneous)

175. H2s transport (periplasm) (H2St1pp)
   Hydrogen sulfide [cytosol] → Hydrogen sulfide [periplasm]
   Genes: none (spontaneous)

176. Hydrogen transport diffusion (periplasm) (H2tpp)
   Hydrogen [periplasm] ⇌ Hydrogen [cytosol]
   Genes: (k141_119_96 and k141_237_153) (can also be spontaneous)

177. S 3 Hydroxyacetylthio acid transport diffusion C40   periplasm (HAT40tpp)
   3 Hydroxy 4 acetylthiobutanoic acid [periplasm] ⇌ 3 Hydroxy 4 acetylthiobutanoic acid [cytosol]

178. 3-hydroxycinnamic acid transport via proton symport, reversible (periplasm) (HCINNMt2rpp)
   3-hydroxycinnamic acid [periplasm] + H+ [periplasm] → 3-hydroxycinnamic acid [cytosol] + H+ [cytosol]
   Genes: k141_236_12

179. Hexanoate transport via proton symport, reversible (periplasm) (HEXt2rpp)
   H+ [periplasm] + Hexanoate (n-C6:0) [periplasm] → H+ [cytosol] + Hexanoate (n-C6:0) [cytosol]
   Genes: k141_119_33

180. L-histidine transport via ABC system (periplasm) (HISabcpp), EC 3.6.3.21
   ATP [cytosol] + H2O [cytosol] + L-Histidine [periplasm] → ADP [cytosol] + H+ [cytosol] + L-Histidine [cytosol] + Phosphate [cytosol]
   Genes: (k141_111_113 and k141_111_114 and k141_111_115) or (k141_119_121 and k141_119_122 and k141_119_123 and k141_119_124) or (k141_42_1 and k141_42_2 and k141_42_3 and k141_42_4)

181. L-histidine reversible transport via proton symport (periplasm) (HISt2rpp)
   H+ [periplasm] + L-Histidine [periplasm] → H+ [cytosol] + L-Histidine [cytosol]
   Genes: k141_111_132 or k141_298_2

182. L-homoserineserine efflux via proton symport (HOMt2pp)
   H+ [periplasm] + L-Homoserine [cytosol] → H+ [cytosol] + L-Homoserine [periplasm]
   Genes: k141_88_56 or k141_94_64

183. 3-(3-hydroxyphenyl)propionate transport via proton symport, reversible (periplasm) (HPPPNt2rpp)
   3-(3-hydroxy-phenyl)propionate [periplasm] + H+ [periplasm] → 3-(3-hydroxy-phenyl)propionate [cytosol] + H+ [cytosol]
   Genes: k141_236_12

184. Hypoxanthine transport in via proton symport (periplasm) (HXANt2pp)
   H+ [periplasm] + Hypoxanthine [periplasm] → H+ [cytosol] + Hypoxanthine [cytosol]
   Genes: k141_223_33

185. Hypoxanthine transport (periplasm) (HYXNtpp)
   Hypoxanthine [periplasm] ⇌ Hypoxanthine [cytosol]
   Genes: k141_79_1

186. Citrate transport via sodium symport  periplasm (ICITt4pp)
   Isocitrate [periplasm] + Sodium [periplasm] → Isocitrate [cytosol] + Sodium [cytosol]
   Genes: k141_88_73

187. Isocitrate transport in via proton symport (ICITt_kt)
   H+ [periplasm] + Isocitrate [periplasm] → H+ [cytosol] + Isocitrate [cytosol]
   Genes: k141_15_11

188. Isocitrate transport periplasm (ICITtupp)
   Isocitrate [periplasm] → Isocitrate [cytosol]
   Genes: k141_88_73

189. L-idonate transport via proton symport, reversible (periplasm) (IDONt2rpp), EC 3.6.3
   H+ [periplasm] + L-Idonate [periplasm] → H+ [cytosol] + L-Idonate [cytosol]
   Genes: k141_111_73

190. Indole transport via proton symport, irreversible (periplasm) (INDOLEt2pp)
   H+ [periplasm] + Indole [periplasm] → H+ [cytosol] + Indole [cytosol]
   Genes: k141_278_17 or (k141_160_19 and k141_278_17) or (k141_172_2 and k141_278_18) or (k141_172_2 and k141_56_41) or (k141_172_1 and k141_172_2 and k141_56_41)

191. Indole transport via proton symport, reversible (periplasm) (INDOLEt2rpp)
   H+ [periplasm] + Indole [periplasm] → H+ [cytosol] + Indole [cytosol]
   Genes: k141_72_60

192. Na+/myo-inositol symporter (periplasm) (INOSTt4pp)
   Myo-Inositol [periplasm] + Sodium [periplasm] → Myo-Inositol [cytosol] + Sodium [cytosol]
   Genes: k141_200_19

193. Isethionate transport via ABC system (periplasm) (ISETACabcpp)
   ATP [cytosol] + H2O [cytosol] + Isethionic acid [periplasm] → ADP [cytosol] + H+ [cytosol] + Isethionic acid [cytosol] + Phosphate [cytosol]
   Genes: k141_17_28 or k141_236_21 or (k141_17_25 and k141_17_28) or (k141_236_21 and k141_236_22) or (k141_17_25 and k141_17_26 and k141_17_28) or (k141_236_20 and k141_236_21 and k141_236_22)

194. L-alanyl-D-glutamate transport in via proton symport (periplasm) (LALADGLUtpp)
   L-alanine-D-glutamate [periplasm] + H+ [periplasm] → L-alanine-D-glutamate [cytosol] + H+ [cytosol]
   Genes: k141_111_161 or k141_249_62 or k141_267_54 or k141_40_70

195. L-alanyl-L-glutamate transport in via proton symport (periplasm) (LALALGLUtpp)
   L-alanine-L-glutamate [periplasm] + H+ [periplasm] → L-alanine-L-glutamate [cytosol] + H+ [cytosol]
   Genes: k141_111_161 or k141_249_62 or k141_267_54 or k141_40_70

196. Lipoate transport via proton symport (periplasm) (LIPOt2pp)
   H+ [periplasm] + Lipoate [periplasm] → H+ [cytosol] + Lipoate [cytosol]

197. L-Lyxose transport via proton symport (periplasm) (LYXt2pp)
   H+ [periplasm] + L-Lyxose [periplasm] → H+ [cytosol] + L-Lyxose [cytosol]
   Genes: k141_6_8

198. L-lactate reversible transport via proton symport (periplasm) (L_LACt2rpp)
   H+ [periplasm] + L-Lactate [periplasm] → H+ [cytosol] + L-Lactate [cytosol]
   Genes: k141_297_60 or k141_37_41

199. D-Malate transport via proton symport (2 H) (periplasm) (MALDt2_2pp)
   2 H+ [periplasm] + D-Malate [periplasm] → 2 H+ [cytosol] + D-Malate [cytosol]
   Genes: k141_299_8

200. Maltohexaose transport via ABC system (periplasm) (MALTHXabcpp)
   ATP [cytosol] + H2O [cytosol] + Maltohexaose [periplasm] → ADP [cytosol] + H+ [cytosol] + Maltohexaose [cytosol] + Phosphate [cytosol]
   Genes: k141_253_10 and k141_253_11 and k141_253_8 and k141_253_9

201. Maltopentaose transport via ABC system (periplasm) (MALTPTabcpp)
   ATP [cytosol] + H2O [cytosol] + Maltopentaose [periplasm] → ADP [cytosol] + H+ [cytosol] + Maltopentaose [cytosol] + Phosphate [cytosol]
   Genes: k141_253_10 and k141_253_11 and k141_253_8 and k141_253_9

202. Maltotriose transport via ABC system (periplasm) (MALTTRabcpp), EC 3.6.3
   ATP [cytosol] + H2O [cytosol] + Maltotriose [periplasm] → ADP [cytosol] + H+ [cytosol] + Maltotriose [cytosol] + Phosphate [cytosol]
   Genes: k141_253_10 and k141_253_11 and k141_253_8 and k141_253_9

203. Maltotetraose transport via ABC system (periplasm) (MALTTTRabcpp), EC 3.6.3
   ATP [cytosol] + H2O [cytosol] + Maltotetraose [periplasm] → ADP [cytosol] + H+ [cytosol] + Maltotetraose [cytosol] + Phosphate [cytosol]
   Genes: k141_253_10 and k141_253_11 and k141_253_8 and k141_253_9

204. Maltose transport via ABC system (periplasm) (MALTabcpp), EC 3.6.3.19
   ATP [cytosol] + H2O [cytosol] + Maltose [periplasm] → ADP [cytosol] + H+ [cytosol] + Maltose [cytosol] + Phosphate [cytosol]
   Genes: k141_253_10 and k141_253_11 and k141_253_8 and k141_253_9

205. Malate transport via proton symport (2 H) (periplasm) (MALt2_2pp)
   2 H+ [periplasm] + L-Malate [periplasm] → 2 H+ [cytosol] + L-Malate [cytosol]
   Genes: k141_299_8

206. Malate transport via proton symport (3 H) (periplasm) (MALt2_3pp)
   3 H+ [periplasm] + L-Malate [periplasm] → 3 H+ [cytosol] + L-Malate [cytosol]
   Genes: k141_40_63 or k141_40_78

207. Mannose-6-phosphate transport via phosphate antiport (periplasm) (MAN6Pt6_2pp)
   D-Mannose 6-phosphate [periplasm] + 2 Phosphate [cytosol] → D-Mannose 6-phosphate [cytosol] + 2 Phosphate [periplasm]
   Genes: k141_200_3

208. Methanol reversible transport via diffusion (periplasm) (MEOHtrpp)
   Methanol [periplasm] ⇌ Methanol [cytosol]
   Genes: none (spontaneous)

209. D-methionine transport via ABC system (periplasm) (METDabcpp)
   ATP [cytosol] + H2O [cytosol] + D-Methionine [periplasm] → ADP [cytosol] + H+ [cytosol] + D-Methionine [cytosol] + Phosphate [cytosol]
   Genes: (k141_109_14 and k141_109_15) or (k141_109_13 and k141_109_14 and k141_109_15)

210. 1-O-methyl-Beta-D-glucuronate transport via proton symport (periplasm) (METGLCURt2pp)
   H+ [periplasm] + 1-O-methyl-Beta-D-glucuronate [periplasm] → H+ [cytosol] + 1-O-methyl-Beta-D-glucuronate [cytosol]
   Genes: k141_249_82

211. L-methionine S-oxide transport via ABC system (periplasm) (METSOX1abcpp)
   ATP [cytosol] + H2O [cytosol] + L-Methionine Sulfoxide [periplasm] → ADP [cytosol] + H+ [cytosol] + L-Methionine Sulfoxide [cytosol] + Phosphate [cytosol]

212. L-methionine R-oxide transport via ABC system (periplasm) (METSOX2abcpp)
   ATP [cytosol] + H2O [cytosol] + L-methionine-R-sulfoxide [periplasm] → ADP [cytosol] + H+ [cytosol] + L-methionine-R-sulfoxide [cytosol] + Phosphate [cytosol]

213. Magnesium transport in via proton symport (periplasm) (MGt2pp)
   H+ [periplasm] + Magnesium [periplasm] → H+ [cytosol] + Magnesium [cytosol]
   Genes: k141_88_50

214. S-methylmethionine permease (periplasm) (MMETt2pp)
   H+ [periplasm] + S-Methyl-L-methionine [periplasm] → H+ [cytosol] + S-Methyl-L-methionine [cytosol]
   Genes: k141_229_24

215. Methanesulfonate transport via ABC system (periplasm) (MSO3abcpp)
   ATP [cytosol] + H2O [cytosol] + Methanesulfonate [periplasm] → ADP [cytosol] + H+ [cytosol] + Methanesulfonate [cytosol] + Phosphate [cytosol]
   Genes: k141_17_28 or k141_236_21 or (k141_17_25 and k141_17_28) or (k141_236_21 and k141_236_22) or (k141_17_25 and k141_17_26 and k141_17_28) or (k141_236_20 and k141_236_21 and k141_236_22)

216. Passive diffusion (M_XYLtpp)
   M-Xylene [periplasm] ⇌ M-Xylene [cytosol]

217. Nicotinic acid transport via proton symport  periplasm (NACt1pp)
   H+ [periplasm] + Nicotinate [periplasm] → H+ [cytosol] + Nicotinate [cytosol]
   Genes: k141_119_61

218. Ammonia transport out via proton antiport (NH4t3pp)
   H+ [periplasm] + Ammonium [cytosol] → H+ [cytosol] + Ammonium [periplasm]
   Genes: k141_18_25

219. NMN permease (periplasm) (NMNPtpp)
   NMN [periplasm] → NMN [cytosol]
   Genes: k141_94_2

220. Nitrate transport via ABC system (periplasm) (NO3abcpp), EC 3.6.3.26
   ATP [cytosol] + H2O [cytosol] + Nitrate [periplasm] → ADP [cytosol] + H+ [cytosol] + Nitrate [cytosol] + Phosphate [cytosol]
   Genes: k141_17_25 or (k141_17_26 and k141_236_21) or (k141_236_21 and k141_236_22)

221. Nitrate transport in via proton symport (periplasm) (NO3t2pp)
   H+ [periplasm] + Nitrate [periplasm] → H+ [cytosol] + Nitrate [cytosol]
   Genes: k141_136_5

222. Oxaloacetate transport via proton symport 2 H  periplasm (OAAt2_2pp)
   2 H+ [periplasm] + Oxaloacetate [periplasm] → 2 H+ [cytosol] + Oxaloacetate [cytosol]
   Genes: k141_299_8

223. Orotate transport via proton symport (2 H) (periplasm) (OROTt2_2pp)
   2 H+ [periplasm] + Orotate [periplasm] → 2 H+ [cytosol] + Orotate [cytosol]
   Genes: k141_299_8

224. Phosphatidate transport via ABC system (n-C12:0, periplasm) (PA120abcpp)
   ATP [cytosol] + H2O [cytosol] + 1,2-didodecanoyl-sn-glycerol 3-phosphate [cytosol] → ADP [cytosol] + H+ [cytosol] + 1,2-didodecanoyl-sn-glycerol 3-phosphate [periplasm] + Phosphate [cytosol]
   Genes: k141_17_6

225. Phosphatidate transport via ABC system (n-C14:0, periplasm) (PA140abcpp)
   ATP [cytosol] + H2O [cytosol] + 1,2-ditetradecanoyl-sn-glycerol 3-phosphate [cytosol] → ADP [cytosol] + H+ [cytosol] + 1,2-ditetradecanoyl-sn-glycerol 3-phosphate [periplasm] + Phosphate [cytosol]
   Genes: k141_17_6

226. Phosphatidate transport via ABC system (n-C14:1, periplasm) (PA141abcpp)
   ATP [cytosol] + H2O [cytosol] + 1,2-ditetradec-7-enoyl-sn-glycerol 3-phosphate [cytosol] → ADP [cytosol] + H+ [cytosol] + 1,2-ditetradec-7-enoyl-sn-glycerol 3-phosphate [periplasm] + Phosphate [cytosol]
   Genes: k141_17_6

227. Phosphatidate transport via ABC system (n-C16:0, periplasm) (PA160abcpp)
   ATP [cytosol] + H2O [cytosol] + 1,2-dihexadecanoyl-sn-glycerol 3-phosphate [cytosol] → ADP [cytosol] + H+ [cytosol] + 1,2-dihexadecanoyl-sn-glycerol 3-phosphate [periplasm] + Phosphate [cytosol]
   Genes: k141_17_6

228. Phosphatidate transport via ABC system (n-C16:1, periplasm) (PA161abcpp)
   ATP [cytosol] + H2O [cytosol] + 1,2-dihexadec-9-enoyl-sn-glycerol 3-phosphate [cytosol] → ADP [cytosol] + H+ [cytosol] + 1,2-dihexadec-9-enoyl-sn-glycerol 3-phosphate [periplasm] + Phosphate [cytosol]
   Genes: k141_17_6

229. Phosphatidate transport via ABC system (n-C18:0, periplasm) (PA180abcpp)
   ATP [cytosol] + H2O [cytosol] + 1,2-dioctadecanoyl-sn-glycerol 3-phosphate [cytosol] → ADP [cytosol] + H+ [cytosol] + 1,2-dioctadecanoyl-sn-glycerol 3-phosphate [periplasm] + Phosphate [cytosol]
   Genes: k141_17_6

230. Phosphatidate transport via ABC system (n-C18:1, periplasm) (PA181abcpp)
   ATP [cytosol] + H2O [cytosol] + 1,2-dioctadec-11-enoyl-sn-glycerol 3-phosphate [cytosol] → ADP [cytosol] + H+ [cytosol] + 1,2-dioctadec-11-enoyl-sn-glycerol 3-phosphate [periplasm] + Phosphate [cytosol]
   Genes: k141_17_6

231. Phenylacetic acid transport via sodium symport MSF (PACt3)
   Sodium [periplasm] + Phenylacetic acid [periplasm] ⇌ Sodium [cytosol] + Phenylacetic acid [cytosol]
   Genes: k141_40_137

232. Phosphatidylethanolamine transport via ABC system (n-C12:0, periplasm) (PE120abcpp)
   ATP [cytosol] + H2O [cytosol] + Phosphatidylethanolamine (didodecanoyl, n-C12:0) [cytosol] → ADP [cytosol] + H+ [cytosol] + Phosphatidylethanolamine (didodecanoyl, n-C12:0) [periplasm] + Phosphate [cytosol]
   Genes: k141_17_6

233. Phosphatidylethanolamine transport via ABC system (n-C14:0, periplasm) (PE140abcpp)
   ATP [cytosol] + H2O [cytosol] + Phosphatidylethanolamine (ditetradecanoyl, n-C14:0) [cytosol] → ADP [cytosol] + H+ [cytosol] + Phosphatidylethanolamine (ditetradecanoyl, n-C14:0) [periplasm] + Phosphate [cytosol]
   Genes: k141_17_6

234. Phosphatidylethanolamine transport via ABC system (n-C14:1, periplasm) (PE141abcpp)
   ATP [cytosol] + H2O [cytosol] + Phosphatidylethanolamine (ditetradec-7-enoyl, n-C14:1) [cytosol] → ADP [cytosol] + H+ [cytosol] + Phosphatidylethanolamine (ditetradec-7-enoyl, n-C14:1) [periplasm] + Phosphate [cytosol]
   Genes: k141_17_6

235. Phosphatidylethanolamine transport via ABC system (n-C16:0, periplasm) (PE160abcpp)
   ATP [cytosol] + H2O [cytosol] + Phosphatidylethanolamine (dihexadecanoyl, n-C16:0) [cytosol] → ADP [cytosol] + H+ [cytosol] + Phosphatidylethanolamine (dihexadecanoyl, n-C16:0) [periplasm] + Phosphate [cytosol]
   Genes: k141_17_6

236. Phosphatidylethanolamine transport via ABC system (n-C16:1, periplasm) (PE161abcpp)
   ATP [cytosol] + H2O [cytosol] + Phosphatidylethanolamine (dihexadec-9enoyl, n-C16:1) [cytosol] → ADP [cytosol] + H+ [cytosol] + Phosphatidylethanolamine (dihexadec-9enoyl, n-C16:1) [periplasm] + Phosphate [cytosol]
   Genes: k141_17_6

237. Phosphatidylethanolamine transport via ABC system (n-C18:0, periplasm) (PE180abcpp)
   ATP [cytosol] + H2O [cytosol] + Phosphatidylethanolamine (dioctadecanoyl, n-C18:0) [cytosol] → ADP [cytosol] + H+ [cytosol] + Phosphatidylethanolamine (dioctadecanoyl, n-C18:0) [periplasm] + Phosphate [cytosol]
   Genes: k141_17_6

238. Phosphatidylethanolamine transport via ABC system (n-C18:1, periplasm) (PE181abcpp)
   ATP [cytosol] + H2O [cytosol] + Phosphatidylethanolamine (dioctadec-11-enoyl, n-C18:1) [cytosol] → ADP [cytosol] + H+ [cytosol] + Phosphatidylethanolamine (dioctadec-11-enoyl, n-C18:1) [periplasm] + Phosphate [cytosol]
   Genes: k141_17_6

239. Phosphoenolpyruvate phosphate antiporter periplasm (PEPt6pp)
   Phosphoenolpyruvate [periplasm] + Phosphate [cytosol] → Phosphoenolpyruvate [cytosol] + Phosphate [periplasm]
   Genes: k141_119_54

240. N-Acetyl-D-glucosamine transport via PEP:Pyr PTS  (periplasm) (ACGAptspp)
   N-Acetyl-D-glucosamine [periplasm] + Phosphoenolpyruvate [cytosol] → N-Acetyl-D-glucosamine 6-phosphate [cytosol] + Pyruvate [cytosol]
   Genes: (k141_267_33 and k141_280_13) or (k141_237_43 and k141_280_13 and k141_280_15) or (k141_267_33 and k141_280_13 and k141_280_14) or (k141_237_43 and k141_280_13 and k141_280_14 and k141_280_15)

241. N-acetyl-D-mannosamine transport via PTS  (periplasm) (ACMANAptspp)
   N-Acetyl-D-mannosamine [periplasm] + Phosphoenolpyruvate [cytosol] → N-Acetyl-D-mannosamine 6-phosphate [cytosol] + Pyruvate [cytosol]
   Genes: (k141_280_13 and k141_95_124 and k141_95_125 and k141_95_126) or (k141_280_13 and k141_280_14 and k141_95_124 and k141_95_125 and k141_95_126)

242. N-acetylmuramate transport via PEP:Pyr PTS (periplasm) (ACMUMptspp)
   N-Acetylmuramate [periplasm] + Phosphoenolpyruvate [cytosol] → N-acetylmuramate 6-phosphate [cytosol] + Pyruvate [cytosol]
   Genes: (k141_280_13 and k141_280_14 and k141_280_15) or (k141_280_13 and k141_280_14 and k141_280_15 and k141_280_26)

243. Arbutin transport via PEP:Pyr PTS (periplasm) (ARBTptspp)
   Arbutin [periplasm] + Phosphoenolpyruvate [cytosol] → Arbutin 6-phosphate [cytosol] + Pyruvate [cytosol]
   Genes: (k141_280_13 and k141_280_14 and k141_64_21) or (k141_280_13 and k141_280_14 and k141_64_22)

244. L-ascorbate transport via PEP:Pyr PTS (periplasm) (ASCBptspp)
   L-Ascorbate [periplasm] + Phosphoenolpyruvate [cytosol] → L-ascorbate-6-phosphate [cytosol] + Pyruvate [cytosol]
   Genes: (k141_280_13 and k141_280_14 and k141_40_10 and k141_40_9) or (k141_280_13 and k141_280_14 and k141_40_10 and k141_40_11 and k141_40_9)

245. Cellobiose transport via PEPPyr PTS (CELBpts)
   Cellobiose [extracellular space] + Phosphoenolpyruvate [cytosol] → 6-Phospho-beta-D-glucosyl-(1,4)-D-glucose [cytosol] + Pyruvate [cytosol]
   Genes: k141_280_14 or (k141_280_14 and k141_95_45) or (k141_280_13 and k141_280_14 and k141_64_21) or (k141_280_14 and k141_95_44 and k141_95_46) or (k141_128_26 and k141_280_14 and k141_95_45 and k141_95_46) or (k141_128_28 and k141_280_14 and k141_95_44 and k141_95_45) or (k141_280_14 and k141_95_44 and k141_95_45 and k141_95_46) or (k141_280_13 and k141_280_14 and k141_95_44 and k141_95_45 and k141_95_46)

246. Chitobiose transport via PEP:Pyr PTS (periplasm) (CHTBSptspp)
   N,N'-diacetylchitobiose [periplasm] + Phosphoenolpyruvate [cytosol] → Diacetylchitobiose-6-phosphate [cytosol] + Pyruvate [cytosol]
   Genes: k141_280_14 or (k141_280_13 and k141_280_14 and k141_95_44 and k141_95_45 and k141_95_46)

247. Fructose transport via PEP:Pyr PTS (f6p generating) (periplasm) (FRUpts2pp)
   D-Fructose [periplasm] + Phosphoenolpyruvate [cytosol] → D-Fructose 6-phosphate [cytosol] + Pyruvate [cytosol]
   Genes: (k141_280_13 and k141_95_124 and k141_95_125 and k141_95_126) or (k141_280_13 and k141_280_14 and k141_95_124 and k141_95_125 and k141_95_126)

248. D-fructose transport via PEP:Pyr PTS (periplasm) (FRUptspp)
   D-Fructose [periplasm] + Phosphoenolpyruvate [cytosol] → D-Fructose 1-phosphate [cytosol] + Pyruvate [cytosol]
   Genes: (k141_147_23 and k141_280_14) or (k141_147_21 and k141_147_23 and k141_280_13) or (k141_147_21 and k141_147_23 and k141_280_13 and k141_280_14)

249. Galactitol transport via PEP:Pyr PTS (periplasm) (GALTptspp)
   Galactitol [periplasm] + Phosphoenolpyruvate [cytosol] → Galactitol 1-phosphate [cytosol] + Pyruvate [cytosol]
   Genes: (k141_201_1 and k141_240_1 and k141_280_13 and k141_280_14) or (k141_201_1 and k141_201_2 and k141_240_1 and k141_280_13 and k141_280_14)

250. D-glucosamine transport via PEP:Pyr PTS (periplasm) (GAMptspp)
   D-Glucosamine [periplasm] + Phosphoenolpyruvate [cytosol] → D-Glucosamine 6-phosphate [cytosol] + Pyruvate [cytosol]
   Genes: (k141_280_13 and k141_95_124 and k141_95_125 and k141_95_126) or (k141_280_13 and k141_280_14 and k141_95_124 and k141_95_125 and k141_95_126)

251. D-glucose transport via PEP:Pyr PTS (periplasm) (GLCptspp)
   D-Glucose [periplasm] + Phosphoenolpyruvate [cytosol] → D-Glucose 6-phosphate [cytosol] + Pyruvate [cytosol]
   Genes: (k141_280_13 and k141_280_15) or (k141_237_43 and k141_280_13 and k141_280_15) or (k141_280_13 and k141_280_14 and k141_280_15) or (k141_237_43 and k141_280_13 and k141_280_14 and k141_280_15) or (k141_249_76 and k141_280_13 and k141_280_14 and k141_280_15) or (k141_280_13 and k141_95_124 and k141_95_125 and k141_95_126) or (k141_280_13 and k141_280_14 and k141_95_124 and k141_95_125 and k141_95_126)

252. Maltose transport via PEP:Pyr PTS (periplasm) (MALTptspp)
   Maltose [periplasm] + Phosphoenolpyruvate [cytosol] → Maltose 6'-phosphate [cytosol] + Pyruvate [cytosol]
   Genes: (k141_280_13 and k141_280_15) or (k141_280_13 and k141_280_14 and k141_280_15) or (k141_249_76 and k141_280_13 and k141_280_14 and k141_280_15)

253. 2-O-alpha-mannosyl-D-glycerate transport via PEP:Pyr PTS (periplasm) (MANGLYCptspp)
   2(alpha-D-Mannosyl)-D-glycerate [periplasm] + Phosphoenolpyruvate [cytosol] → 2(alpha-D-Mannosyl-6-phosphate)-D-glycerate [cytosol] + Pyruvate [cytosol]
   Genes: k141_147_23 and k141_280_13 and k141_280_14

254. D-mannose transport via PEP:Pyr PTS (periplasm) (MANptspp)
   D-Mannose [periplasm] + Phosphoenolpyruvate [cytosol] → D-Mannose 6-phosphate [cytosol] + Pyruvate [cytosol]
   Genes: (k141_280_13 and k141_95_124 and k141_95_125 and k141_95_126) or (k141_280_13 and k141_280_14 and k141_95_124 and k141_95_125 and k141_95_126)

255. Mannitol transport via PEP:Pyr PTS (periplasm) (MNLptspp)
   D-Mannitol [periplasm] + Phosphoenolpyruvate [cytosol] → D-Mannitol 1-phosphate [cytosol] + Pyruvate [cytosol]
   Genes: (k141_266_5 and k141_280_13) or (k141_266_5 and k141_280_13 and k141_280_14) or (k141_234_15 and k141_234_16 and k141_280_13 and k141_280_14) or (k141_280_13 and k141_280_14 and k141_64_10 and k141_64_8 and k141_64_9)

256. D-sorbitol transport via PEP:Pyr PTS (periplasm) (SBTptspp)
   Phosphoenolpyruvate [cytosol] + D-Sorbitol [periplasm] → Pyruvate [cytosol] + D-Sorbitol 6-phosphate [cytosol]
   Genes: k141_280_13 and k141_280_14 and k141_64_10 and k141_64_8 and k141_64_9

257. Sucrose transport via PEP:Pyr  (periplasm) (SUCptspp)
   Phosphoenolpyruvate [cytosol] + Sucrose [periplasm] → Pyruvate [cytosol] + Sucrose 6-phosphate [cytosol]
   Genes: k141_219_11 or (k141_280_13 and k141_280_14 and k141_280_15) or (k141_280_13 and k141_280_14 and k141_280_15 and k141_280_26)

258. D Tagatose transport via PEPPyr PTS periplasm (TAGptspp)
   Phosphoenolpyruvate [cytosol] + D-Tagatose [periplasm] → Pyruvate [cytosol] + D-Tagatose-1-phosphate [cytosol]
   Genes: k141_147_21 and k141_147_23 and k141_280_14

259. Trehalose transport via PEP:Pyr PTS (periplasm) (TREptspp), EC 2.7.1.69
   Phosphoenolpyruvate [cytosol] + Trehalose [periplasm] → Pyruvate [cytosol] + Alpha,alpha'-Trehalose 6-phosphate [cytosol]
   Genes: k141_200_22 or (k141_219_11 and k141_280_13 and k141_280_15) or (k141_280_13 and k141_280_14 and k141_280_15) or (k141_219_11 and k141_280_13 and k141_280_14 and k141_280_15)

260. Phosphatidylglycerol transport via ABC system (n-C12:0, periplasm) (PG120abcpp)
   ATP [cytosol] + H2O [cytosol] + Phosphatidylglycerol (didodecanoyl, n-C12:0) [cytosol] → ADP [cytosol] + H+ [cytosol] + Phosphatidylglycerol (didodecanoyl, n-C12:0) [periplasm] + Phosphate [cytosol]
   Genes: k141_17_6

261. Phosphatidylglycerol transport via ABC system (n-C14:0, periplasm) (PG140abcpp)
   ATP [cytosol] + H2O [cytosol] + Phosphatidylglycerol (ditetradecanoyl, n-C14:0) [cytosol] → ADP [cytosol] + H+ [cytosol] + Phosphatidylglycerol (ditetradecanoyl, n-C14:0) [periplasm] + Phosphate [cytosol]
   Genes: k141_17_6

262. Phosphatidylglycerol transport via ABC system (n-C14:1, periplasm) (PG141abcpp)
   ATP [cytosol] + H2O [cytosol] + Phosphatidylglycerol (ditetradec-7-enoyl, n-C14:1) [cytosol] → ADP [cytosol] + H+ [cytosol] + Phosphatidylglycerol (ditetradec-7-enoyl, n-C14:1) [periplasm] + Phosphate [cytosol]
   Genes: k141_17_6

263. Phosphatidylglycerol transport via ABC system (n-C16:0, periplasm) (PG160abcpp)
   ATP [cytosol] + H2O [cytosol] + Phosphatidylglycerol (dihexadecanoyl, n-C16:0) [cytosol] → ADP [cytosol] + H+ [cytosol] + Phosphatidylglycerol (dihexadecanoyl, n-C16:0) [periplasm] + Phosphate [cytosol]
   Genes: k141_17_6

264. Phosphatidylglycerol transport via ABC system (n-C16:1, periplasm) (PG161abcpp)
   ATP [cytosol] + H2O [cytosol] + Phosphatidylglycerol (dihexadec-9-enoyl, n-C16:1) [cytosol] → ADP [cytosol] + H+ [cytosol] + Phosphatidylglycerol (dihexadec-9-enoyl, n-C16:1) [periplasm] + Phosphate [cytosol]
   Genes: k141_17_6

265. Phosphatidylglycerol transport via ABC system (n-C18:0, periplasm) (PG180abcpp)
   ATP [cytosol] + H2O [cytosol] + Phosphatidylglycerol (dioctadecanoyl, n-C18:0) [cytosol] → ADP [cytosol] + H+ [cytosol] + Phosphatidylglycerol (dioctadecanoyl, n-C18:0) [periplasm] + Phosphate [cytosol]
   Genes: k141_17_6

266. Phosphatidylglycerol transport via ABC system (n-C18:1, periplasm) (PG181abcpp)
   ATP [cytosol] + H2O [cytosol] + Phosphatidylglycerol (dioctadec-11-enoyl, n-C18:1) [cytosol] → ADP [cytosol] + H+ [cytosol] + Phosphatidylglycerol (dioctadec-11-enoyl, n-C18:1) [periplasm] + Phosphate [cytosol]
   Genes: k141_17_6

267. Phosphatidylglycerophosphate transport via ABC system (n-C12:0, periplasm) (PGP120abcpp)
   ATP [cytosol] + H2O [cytosol] + Phosphatidylglycerophosphate (didodecanoyl, n-C12:0) [cytosol] → ADP [cytosol] + H+ [cytosol] + Phosphatidylglycerophosphate (didodecanoyl, n-C12:0) [periplasm] + Phosphate [cytosol]
   Genes: k141_17_6

268. Phosphatidylglycerophosphate transport via ABC system (n-C14:0, periplasm) (PGP140abcpp)
   ATP [cytosol] + H2O [cytosol] + Phosphatidylglycerophosphate (ditetradecanoyl, n-C14:0) [cytosol] → ADP [cytosol] + H+ [cytosol] + Phosphatidylglycerophosphate (ditetradecanoyl, n-C14:0) [periplasm] + Phosphate [cytosol]
   Genes: k141_17_6